Cell Envelope Biosynthesis in Pantoea dispersa
Subsystem of Pantoea.dispersa_22_model (LanCong07/maize), a genome-scale metabolic model of Pantoea dispersa. It holds 7 reactions.
The model file names no subsystems; reactions are grouped by the subsystem or pathway that their identifiers have in BiGG, VMH, KEGG or MetaCyc, so a group may be only a fragment of its pathway.

1. UTP-glucose-1-phosphate uridylyltransferase (irreversible) (GALUi), EC 2.7.7.64, 2.7.7.9
   D-Glucose 1-phosphate + H+ + UTP => Diphosphate + UDPglucose  (cytosol)

2. UDP-N-acetylenolpyruvoylglucosamine reductase (UAPGR), EC 1.3.1.98
   H+ + NADPH + UDP-N-acetyl-3-O-(1-carboxyvinyl)-D-glucosamine => NADP+ + UDP-N-acetylmuramate  (cytosol)

3. Undecaprenyl-diphosphatase (UDCPDP)
   H2O + Undecaprenyl diphosphate => H+ + Phosphate + Undecaprenyl phosphate  (cytosol)

4. Phospho-N-acetylmuramoyl-pentapeptide-transferase (meso-2,6-diaminopimelate) (PAPPT3), EC 2.7.8.13
   Undecaprenyl phosphate + UDP-N-acetylmuramoyl-L-alanyl-D-glutamyl-meso-2,6-diaminopimeloyl-D-alanyl-D-alanine => Undecaprenyl-diphospho-N-acetylmuramoyl-L-alanyl-D-glutamyl-meso-2,6-diaminopimeloyl-D-alanyl-D-alanine + UMP  (cytosol)

5. UDP-N-acetylglucosamine-N-acetylmuramyl-(pentapeptide)pyrophosphoryl-undecaprenol N-acetylglucosamine transferase (UAGPT3), EC 2.4.1.227
   UDP-N-acetyl-D-glucosamine + Undecaprenyl-diphospho-N-acetylmuramoyl-L-alanyl-D-glutamyl-meso-2,6-diaminopimeloyl-D-alanyl-D-alanine => H+ + Undecaprenyl-diphospho-N-acetylmuramoyl-(N-acetylglucosamine)-L-ala-D-glu-meso-2,6-diaminopimeloyl-D-ala-D-ala + UDP  (cytosol)

6. UDP-N-acetylmuramoyl-L-alanyl-D-glutamyl-meso-2,6-diaminopimeloyl-D-alanyl-D-alanine synthetase (UGMDDS), EC 6.3.2.10
   D-Alanyl-D-alanine + ATP + UDP-N-acetylmuramoyl-L-alanyl-D-gamma-glutamyl-meso-2,6-diaminopimelate => ADP + H+ + Phosphate + UDP-N-acetylmuramoyl-L-alanyl-D-glutamyl-meso-2,6-diaminopimeloyl-D-alanyl-D-alanine  (cytosol)

Boundary reactions, extracellular space, leaves the system: Undecaprenyl phosphate.